Vitamin B6 metabolism in Thermosediminibacter oceani (strain ATCC BAA-1034 / DSM 16646 / JW/IW-1228P)
Subsystem of Path2Models BMID000000141425, a genome-scale metabolic model of Thermosediminibacter oceani (strain ATCC BAA-1034 / DSM 16646 / JW/IW-1228P). It holds 8 reactions and 5 genes.
The model assigns no subsystems; reactions are grouped by the KEGG pathway of their KEGG reaction, so a group may be only a fragment of its pathway. Arrows are two-way because the pipeline did not curate directions.

reaction | equation | compartment | EC | gene rule | PMID
MNXR8716_i: pyridoxine 5'-phosphate synthase | H(+) + 2 H2O + pyridoxine 5'-phosphate(2-) + phosphate ⇌ 3-ammonio-2-oxopropyl phosphate(1-) + 1-deoxy-D-xylulose 5-phosphate(2-) | intracellular | 2.6.99.2 | - | -
MNXR60406_i: R07406 | 2 H(+) + (2S)-2-amino-3-oxo-4-(phosphonatooxy)butanoate ⇌ 3-ammonio-2-oxopropyl phosphate(1-) + CO(2) | intracellular | 1.1.1.262 | - | -
MNXR4138_i: Pyridoxine 5-phosphate:oxygen oxidoreductase | dioxygen + pyridoxine 5'-phosphate(2-) ⇌ pyridoxal 5'-phosphate + hydrogen peroxide | intracellular | 1.4.3.5 | - | -
MNXR60414_i: Pyridoxal 5-phosphate synthase | H(+) + pyridoxal 5'-phosphate + 3 H2O + L-glutamate + phosphate ⇌ D-ribulose 5-phosphate(2-) + L-glutamine zwitterion + D-glyceraldehyde 3-phosphate | intracellular | 4.3.3.6 | Toce_2206 | -
MNXR56517_i: NAD-dependent threonine 4-phosphate dehydrogenase | 2 H(+) + NADH(2-) + (2S)-2-amino-3-oxo-4-(phosphonatooxy)butanoate ⇌ 4-(phosphonooxy)-L-threonine + NAD(+) | intracellular | 1.1.1.262 | Toce_0654 or MetaCyc_GHIS_662_MONOMER | -
MNXR4160_i: 4-phospho-D-erythronate:NAD+ 2-oxidoreductase | H(+) + NADH(2-) + (R)-3-hydroxy-2-oxo-4-(phosphonatoooxy)butanoate ⇌ 4-O-phosphonato-D-erythronate(3-) + NAD(+) | intracellular | 1.1.1.290 | MetaCyc_GHIS_1945_MONOMER | -
MNXR1822_i: D-erythrose 4-phosphate:NAD+ oxidoreductase | H2O + D-erythrose 4-phosphate(2-) + NAD(+) ⇌ 2 H(+) + NADH(2-) + 4-O-phosphonato-D-erythronate(3-) | intracellular | 1.2.1.72 | MetaCyc_GHIS_1902_MONOMER | -
MNXR32039_i: O-Phospho-4-hydroxy-L-threonine:2-oxoglutarate aminotransferase | 2-oxoglutarate + 4-(phosphonooxy)-L-threonine ⇌ (R)-3-hydroxy-2-oxo-4-(phosphonatoooxy)butanoate + L-glutamate | intracellular | 2.6.1.52 | - | -